One subsystem of Model Exported from COBRA Toolbox (emilpaulitz/PCM), a genome-scale metabolic model of an organism or community that the file does not name: 6 reactions and 17 genes.

- N-(L-Arginino)succinate <=> L-Arginine + 2 H+, proton + Fumarate in the chloroplast. 2-(Nomega-L-arginino)succinate arginine-lyase (fumarate-forming) (EC 4.3.2.1), no gene assigned.
- alpha-Ketoglutarate, 2-Oxoglutarate + H+, proton + N-Acetylornithine <=> Glutamate + N-Acetyl-L-glutamate 5-semialdehyde in the chloroplast. N2-Acetyl-L-ornithine:2-oxoglutarate aminotransferase (EC 2.6.1.11), encoded by KIW84_034826.
- Adenosine 5-triphosphate + Ammonia + Glutamate => Adenosine 5-diphosphate + Orthophosphate + Glutamine + H+, proton in the chloroplast. Gln synthetase (EC 6.3.1.2), encoded by KIW84_014983 or lcl_JAMSHJ010000001.1_prot_KAI5441427.1_1103 or lcl_JAMSHJ010000001.1_prot_KAI5447344.1_7020 or lcl_JAMSHJ010000002.1_prot_KAI5434697.1_2192 or lcl_JAMSHJ010000005.1_prot_KAI5407314.1_5107 or lcl_JAMSHJ010000007.1_prot_KAI5385456.1_3052.
- H2O, water + 2 Adenosine 5-triphosphate + Glutamine + Bicarbonate => 2 Adenosine 5-diphosphate + Orthophosphate + Glutamate + 2 H+, proton + Carbamoyl phosphate in the chloroplast. CBP synthase (EC 6.3.5.5), encoded by lcl_JAMSHJ010000005.1_prot_KAI5413135.1_10928 and At3g27740.
- L-Ornithine + Carbamoyl phosphate <=> Orthophosphate + L-Citrulline in the chloroplast. Carbamoyl-phosphate:L-ornithine carbamoyltransferase (EC 2.1.3.3), encoded by KIW84_050526 or KIW84_060178.
- Adenosine 5-triphosphate + Aspartate + L-Citrulline => Diphosphate, Pyrophosphate + Adenosine 5-monophosphate + N-(L-Arginino)succinate in the chloroplast. L-Citrulline:L-aspartate ligase (AMP-forming) (EC 6.3.4.5), encoded by KIW84_042023 or KIW84_054050 or lcl_JAMSHJ010000002.1_prot_KAI5438598.1_6093 or lcl_JAMSHJ010000004.1_prot_KAI5416427.1_2103 or lcl_JAMSHJ010000004.1_prot_KAI5416428.1_2104 or lcl_JAMSHJ010000004.1_prot_KAI5417242.1_2918.

Subsystem: MetaCyc:L-arginine biosynthesis II (acetyl cycle)